One subsystem of blankName (saracardoso/Metabolic_Models), a genome-scale metabolic model of Homo sapiens: 87 reactions and 108 genes.

- 5-pp-inspP5 + H2O => H+ + myo-inositol-hexakisphosphate + Pi in the nucleus. MAR07654 (EC 2.7.4.21), encoded by IP6K2 or PPIP5K2 or IP6K3 or PPIP5K1 or IP6K1. KEGG R05779; MetaNetX MNXR103044. Closed in the default model.
- 1D-myo-inositol-1,3,4,6-tetrakisphosphate + ATP => 1D-myo-inositol-1,3,4,5,6-pentakisphosphate + ADP + H+ in the nucleus. MAR08800 (EC 2.7.1.151), encoded by IPMK. KEGG R03478; MetaNetX MNXR100888. Closed in the default model.
- 1D-myo-inositol-bisdiphosphate-tetrakisphosphate + 2 H2O => 1D-myo-inositol-1,3,4,5,6-pentakisphosphate + H+ + Pi + PPi in the nucleus. MAR08836 (EC 2.7.4.21), encoded by IP6K2 or PPIP5K2 or IP6K3 or PPIP5K1 or IP6K1. MetaNetX MNXR101556. Closed in the default model.
- H2O + PI pool => 1,2-diacylglycerol-LD-PI pool + H+ + inositol-1-phosphate in the cytosol. MAR00663 (EC 3.1.4.11), encoded by PLCB4 or PLCH1 or PLCD4 or PLCL1 or PLCG1 or PLCB2 or PLCE1 or PLCZ1 or PLCH2 or PLCB3 or PLCL2 or PLCD3 or PLCB1 or PLCD1 or PLCG2 or PLCXD2. PMID 11509606, 7356635. MetaNetX MNXR102851. Closed in the default model.
- inositol-1-phosphate => glucose-6-phosphate in the cytosol. MAR04308 (EC 5.5.1.4), encoded by ISYNA1. PMID 12941308. KEGG R00840; MetaNetX MNXR101571. Closed in the default model.
- glucose-6-phosphate => 1D-myo-inositol-3-phosphate in the cytosol. MAR06572 (EC 5.5.1.4), encoded by ISYNA1. KEGG R07324; MetaNetX MNXR101575.
- 1D-myo-inositol-3-phosphate + H2O => inositol + Pi in the cytosol. MAR06571 (EC 3.1.3.25), encoded by BPNT2 or IMPA1 or IMPA2. KEGG R01187; MetaNetX MNXR101574.
- inositol + O2 => glucuronate + H+ + H2O in the cytosol. MAR06539 (EC 1.13.99.1), encoded by MIOX. PMID 15504367, 2226462, 6822903. Rhea 23697, 23696; KEGG R01184; MetaNetX MNXR100839. Closed in the default model.
- H2O + inositol-1-phosphate => inositol + Pi in the cytosol. MAR06540 (EC 3.1.3.25), encoded by BPNT2 or IMPA1 or IMPA2. PMID 1319157, 2829849, 2906139, 2999094. KEGG R01185; MetaNetX MNXR101570. Closed in the default model.
- ATP + PI pool => 1-phosphatidyl-1D-myo-inositol-3-phosphate + ADP + H+ in the cytosol. MAR06542 (EC 2.7.1.137), encoded by PIK3C3. KEGG R03362. Closed in the default model.
- 1-phosphatidyl-1D-myo-inositol-3-phosphate + H2O => PI pool + Pi in the cytosol. MAR06543 (EC 3.1.3.64), encoded by MTMR12 or MTM1. PMID 7556092. KEGG R03363; MetaNetX MNXR102704. Closed in the default model.
- ATP + PI pool => 1-phosphatidyl-1D-myo-inositol-4-phosphate + ADP + H+ in the cytosol. MAR06546 (EC 2.7.1.67), encoded by PI4K2B or PI4KB or PI4K2A or PI4KA. PMID 7556092. KEGG R03361; MetaNetX MNXR102763, MNXR102843. Closed in the default model.
- 1-phosphatidyl-1D-myo-inositol-4-phosphate + H2O => PI pool + Pi in the cytosol. MAR06547 (EC 3.1.3.-), encoded by MTMR7 or PHPT1 or MTMR1 or MTMR2 or MTMR8 or TNS2 or NT5DC3 or FIG4 or PLPPR5 or NT5C or SGPP1 or CTDSPL2 or PTPRQ or MTMR6 or DUSP11 or PTPDC1 or PLPP7 or SGPP2 or MTMR14 or INPPL1 or PMPCA or INPP5F or NT5M or PLPP6 or SACM1L or MDP1. PMID 7556092. KEGG R03361; MetaNetX MNXR102763, MNXR102843. Closed in the default model.
- ATP + PI pool => 1-phosphatidyl-1D-myo-inositol-5-phosphate + ADP + H+ in the cytosol. MAR06579 (EC 2.7.1.68), encoded by PIP5K1B or PIP5K1A or PIP5KL1 or PIP5K1C. PMID 9211928, 10231032, 11493657, 10358929. Closed in the default model.
- 1-phosphatidyl-1D-myo-inositol-5-phosphate + ATP => ADP + H+ + phosphatidylinositol-4,5-bisphosphate in the cytosol. MAR06554 (EC 2.7.1.149), encoded by PIP4K2A or PIP4K2C or PIP4K2B. PMID 9356448, 7567999, 11756679, 9295334, 7567999, 11756679, 9356448, 7556092. KEGG R05803; MetaNetX MNXR102819. Closed in the default model.
- H2O + phosphatidylinositol-4,5-bisphosphate => 1-phosphatidyl-1D-myo-inositol-4-phosphate + Pi in the cytosol. MAR06552 (EC 3.1.3.36), encoded by SYNJ2 or OCRL or INPP5E or SYNJ1 or INPP5B. KEGG R04404; MetaNetX MNXR102726. Closed in the default model.
- 1-phosphatidyl-1D-myo-inositol-4-phosphate + ATP => 1-phosphatidyl-1D-myo-inositol-3,4-bisphosphate + ADP + H+ in the cytosol. MAR06548 (EC 2.7.1.154), encoded by (PIK3C2A and PIK3C2B) or PIK3C2G or PIK3R5. KEGG R05795; MetaNetX MNXR102762. Closed in the default model.
- 1-phosphatidyl-1D-myo-inositol-3,4-bisphosphate + H2O => 1-phosphatidyl-1D-myo-inositol-3-phosphate + Pi in the cytosol. MAR06549 (EC 3.1.3.66), encoded by INPP4A or INPP4B. KEGG R07299; MetaNetX MNXR102682. Closed in the default model.
- 1-phosphatidyl-1D-myo-inositol-3-phosphate + ATP => 1-phosphatidyl-myo-inositol-3,5-bisphosphate + ADP + H+ in the cytosol. MAR06544 (EC 2.7.1.150), encoded by PIKFYVE. PMID 9211928, 10231032, 11493657, 10358929. KEGG R05802; MetaNetX MNXR102711. Closed in the default model.
- 1-phosphatidyl-myo-inositol-3,5-bisphosphate + H2O => 1-phosphatidyl-1D-myo-inositol-3-phosphate + Pi in the cytosol. MAR06545 (EC 3.1.3.-), encoded by MTMR7 or PHPT1 or MTMR1 or MTMR2 or MTMR8 or TNS2 or NT5DC3 or FIG4 or PLPPR5 or NT5C or SGPP1 or CTDSPL2 or PTPRQ or MTMR6 or DUSP11 or PTPDC1 or PLPP7 or SGPP2 or MTMR14 or INPPL1 or PMPCA or INPP5F or ASB12 or NT5M or PLPP6 or SACM1L or MDP1. Closed in the default model.
- 1-phosphatidyl-1D-myo-inositol-3-phosphate + ATP => 1-phosphatidyl-1D-myo-inositol-3,4-bisphosphate + ADP + H+ in the cytosol. MAR08813 (EC 2.7.1.68), encoded by PIP5K1B or PIP5K1A or PIP5KL1 or PIP5K1C. MetaNetX MNXR102706. Closed in the default model.
- 1-phosphatidyl-1D-myo-inositol-3,4-bisphosphate + H2O => 1-phosphatidyl-1D-myo-inositol-4-phosphate + Pi in the cytosol. MAR06550 (EC 3.1.3.67), encoded by TPTE2 or PTEN. KEGG R06875. Closed in the default model.
- 1-phosphatidyl-1D-myo-inositol-4-phosphate + ATP => ADP + H+ + phosphatidylinositol-4,5-bisphosphate in the cytosol. MAR06551 (EC 2.7.1.68), encoded by PIP5K1B or PIP5K1A or PIP5KL1 or PIP5K1C. KEGG R03469; MetaNetX MNXR102789. Closed in the default model.
- H2O + phosphatidylinositol-4,5-bisphosphate => 1-phosphatidyl-1D-myo-inositol-5-phosphate + Pi in the cytosol. MAR06553 (EC 3.1.3.78), encoded by PIP4P2 or PIP4P1. KEGG R08981. Closed in the default model.
- 1-phosphatidyl-1D-myo-inositol-5-phosphate + H2O => PI pool + Pi in the cytosol. MAR06583 (EC 3.1.3.67), encoded by TPTE2 or PTEN. PMID 7556092, 9367831. Closed in the default model.
- 1-phosphatidyl-1D-myo-inositol-5-phosphate + ATP => 1-phosphatidyl-myo-inositol-3,5-bisphosphate + ADP + H+ in the cytosol. MAR06587 (EC 2.7.1.137), encoded by PIK3C3. PMID 9211928, 9043658, 11493657, 10358929. Closed in the default model.
- 1-phosphatidyl-1D-myo-inositol-5-phosphate + ATP => ADP + H+ + phosphatidylinositol-3,5-bisphosphate in the cytosol. MAR08824 (EC 2.7.1.137), encoded by PIK3C3. MetaNetX MNXR102816. Closed in the default model.
- H2O + phosphatidylinositol-3,5-bisphosphate => 1-phosphatidyl-1D-myo-inositol-5-phosphate + Pi in the cytosol. MAR06591 (EC 3.1.3.-), encoded by MTMR7 or PHPT1 or MTMR1 or MTMR2 or MTMR8 or TNS2 or NT5DC3 or FIG4 or PLPPR5 or NT5C or SGPP1 or CTDSPL2 or PTPRQ or MTMR6 or DUSP11 or PTPDC1 or PLPP7 or SGPP2 or MTMR14 or INPPL1 or PMPCA or INPP5F or NT5M or PLPP6 or SACM1L or MDP1. PMID 7556092. MetaNetX MNXR102702. Closed in the default model.
- ATP + phosphatidylinositol-3,5-bisphosphate => ADP + H+ + phosphatidylinositol-3,4,5-trisphosphate in the cytosol. MAR06595 (EC 2.7.1.68), encoded by PIP5K1B or PIP5K1A or PIP5KL1 or PIP5K1C. PMID 9211928, 10231032, 11493657, 10358929. Closed in the default model.
- H2O + phosphatidylinositol-3,4,5-trisphosphate => phosphatidylinositol-4,5-bisphosphate + Pi in the cytosol. MAR06556 (EC 3.1.3.67), encoded by TPTE2 or PTEN. KEGG R04513; MetaNetX MNXR102677. Closed in the default model.
- ATP + phosphatidylinositol-4,5-bisphosphate => ADP + H+ + phosphatidylinositol-3,4,5-trisphosphate in the cytosol. MAR06555 (EC 2.7.1.153), encoded by (PIK3CA and PIK3R1) or PIK3CB or PIK3R2 or PIK3CG or PIK3R3 or HCST or PIK3R5 or PIK3CD or PIK3R6. KEGG R04545; MetaNetX MNXR102715. Closed in the default model.
- H2O + phosphatidylinositol-3,4,5-trisphosphate => 1-phosphatidyl-1D-myo-inositol-3,4-bisphosphate + Pi in the cytosol. MAR06557 (EC 3.1.3.-), encoded by MTMR7 or PHPT1 or MTMR1 or MTMR2 or MTMR8 or TNS2 or NT5DC3 or FIG4 or PLPPR5 or NT5C or SGPP1 or CTDSPL2 or PTPRQ or MTMR6 or DUSP11 or PTPDC1 or PLPP7 or SGPP2 or MTMR14 or INPPL1 or PMPCA or INPP5F or ASB12 or NT5M or PLPP6 or SACM1L or MDP1. PMID 7556092. KEGG R09827. Closed in the default model.
- 1-phosphatidyl-1D-myo-inositol-3,4-bisphosphate + ATP => ADP + H+ + phosphatidylinositol-3,4,5-trisphosphate in the cytosol. MAR06592 (EC 2.7.1.68), encoded by PIP5K1B or PIP5K1A or PIP5KL1 or PIP5K1C. PMID 9211928, 10231032, 11493657, 10358929. Closed in the default model.
- H2O + phosphatidylinositol-3,4,5-trisphosphate => phosphatidylinositol-3,5-bisphosphate + Pi in the cytosol. MAR06558 (EC 3.1.3.67), encoded by TPTE2 or PTEN. PMID 7556092. Closed in the default model.
- H2O + phosphatidylinositol-4,5-bisphosphate => 1,2-diacylglycerol-LD-PI pool + D-myo-inositol-1,4,5-trisphosphate + H+ in the cytosol. MAR06559 (EC 3.1.4.11), encoded by PLCB4 or PLCH1 or PLCD4 or PLCL1 or PLCG1 or PLCB2 or PLCE1 or PLCZ1 or PLCH2 or PLCB3 or PLCL2 or PLCD3 or PLCB1 or PLCD1 or PLCG2 or PLCXD2. KEGG R03435; MetaNetX MNXR108168. Closed in the default model.
- D-myo-inositol-1,4,5-trisphosphate + H2O => 1D-myo-inositol-1,4-bisphosphate + Pi in the cytosol. MAR06560 (EC 3.1.3.56), encoded by INPP5A or INPP5K or INPP5J. KEGG R03394; MetaNetX MNXR108142. Closed in the default model.
- 1D-myo-inositol-1,4-bisphosphate + H2O => 1D-myo-inositol-4-phosphate + Pi in the cytosol. MAR06561 (EC 3.1.3.57), encoded by INPP1. KEGG R03393; MetaNetX MNXR108141. Closed in the default model.
- 1D-myo-inositol-4-phosphate + H2O => inositol + Pi in the cytosol. MAR06562 (EC 3.1.3.25), encoded by BPNT2 or IMPA1 or IMPA2. KEGG R01186; MetaNetX MNXR101579. Closed in the default model.
- 1D-myo-inositol-1,4-bisphosphate + H2O => inositol-1-phosphate + Pi in the cytosol. MAR08806, no gene assigned. MetaNetX MNXR101567. Closed in the default model.
- ATP + D-myo-inositol-1,4,5-trisphosphate => 1D-myo-inositol-1,3,4,5-tetrakisphosphate + ADP + H+ in the cytosol. MAR06563 (EC 2.7.1.127), encoded by ITPKC or ITPKA or ITPKB. KEGG R03433; MetaNetX MNXR108166. Closed in the default model.
- 1D-myo-inositol-1,3,4,5-tetrakisphosphate + H2O => D-myo-inositol-1,4,5-trisphosphate + Pi in the cytosol. MAR06564 (EC 3.1.3.62), encoded by MINPP1. KEGG R03434; MetaNetX MNXR108167. Closed in the default model.
- ATP + D-myo-inositol-1,4,5-trisphosphate => 1D-myo-inositol-1,4,5,6-tetrakisphosphate + ADP + H+ in the cytosol. MAR06573 (EC 2.7.1.151), encoded by IPMK. KEGG R05800; MetaNetX MNXR109847. Closed in the default model.
- 1D-myo-inositol-1,4,5,6-tetrakisphosphate + ATP => 1D-myo-inositol-1,3,4,5,6-pentakisphosphate + ADP + H+ in the cytosol. MAR06574 (EC 2.7.1.151), encoded by IPMK. KEGG R05801; MetaNetX MNXR109848. Closed in the default model.
- 1D-myo-inositol-1,3,4,5,6-pentakisphosphate + ATP => ADP + H+ + myo-inositol-hexakisphosphate in the cytosol. MAR06576 (EC 2.7.1.158), encoded by IPPK. KEGG R05202; MetaNetX MNXR109392. Closed in the default model.
- ATP + myo-inositol-hexakisphosphate => 5-pp-inspP5 + ADP in the cytosol. MAR07652 (EC 2.7.4.21), encoded by IP6K2 or PPIP5K2 or IP6K3 or PPIP5K1 or IP6K1. KEGG R09087; MetaNetX MNXR101584. Closed in the default model.
- 5-pp-inspP5 + H2O => H+ + myo-inositol-hexakisphosphate + Pi in the cytosol. MAR07655 (EC 3.6.1.52), encoded by NUDT10 or NUDT4 or NUDT11 or NUDT3. KEGG R05779; MetaNetX MNXR103044. Closed in the default model.
- 5-pp-inspP5 + ATP => 1D-myo-inositol-bisdiphosphate-tetrakisphosphate + ADP in the cytosol. MAR07656 (EC 2.7.4.24), encoded by PPIP5K2 or PPIP5K1. KEGG R08964; MetaNetX MNXR112453. Closed in the default model.
- 1D-myo-inositol-bisdiphosphate-tetrakisphosphate + 2 H2O => 1D-myo-inositol-1,3,4,5,6-pentakisphosphate + H+ + Pi + PPi in the cytosol. MAR08835 (EC 2.7.4.21), encoded by IP6K2 or PPIP5K2 or IP6K3 or PPIP5K1 or IP6K1. MetaNetX MNXR101556. Closed in the default model.
- 1D-myo-inositol-1,3,4,5,6-pentakisphosphate + H2O => 1D-myo-inositol-1,4,5,6-tetrakisphosphate + Pi in the cytosol. MAR10067, encoded by IPMK. Closed in the default model.
- 1D-myo-inositol-1,4,5,6-tetrakisphosphate + H2O => D-myo-inositol-1,4,5-trisphosphate + Pi in the cytosol. MAR10068, no gene assigned. Closed in the default model.
- 1D-myo-inositol-1,3,4,5-tetrakisphosphate + H2O => 1D-myo-inositol-1,3,4-trisphosphate + Pi in the cytosol. MAR06565 (EC 3.1.3.56, 3.1.3.86), encoded by INPP5A or INPP5K or INPP5D or INPP5J. KEGG R03430; MetaNetX MNXR108164. Closed in the default model.
- 1D-myo-inositol-1,3,4-trisphosphate + ATP => 1D-myo-inositol-1,3,4,5-tetrakisphosphate + ADP + H+ in the cytosol. MAR06566 (EC 2.7.1.159), encoded by ITPK1. KEGG R03428; MetaNetX MNXR108162. Closed in the default model.
- 1D-myo-inositol-1,3,4-trisphosphate + ATP => 1D-myo-inositol-1,3,4,6-tetrakisphosphate + ADP + H+ in the cytosol. MAR06567 (EC 2.7.1.159), encoded by ITPK1. KEGG R03429; MetaNetX MNXR108163. Closed in the default model.
- 1D-myo-inositol-1,3,4,6-tetrakisphosphate + ATP => 1D-myo-inositol-1,3,4,5,6-pentakisphosphate + ADP + H+ in the cytosol. MAR06568 (EC 2.7.1.140), encoded by IPMK. KEGG R03478; MetaNetX MNXR108200. Closed in the default model.
- 1D-myo-inositol-1,3,4-trisphosphate + H2O => 1D-myo-inositol-3,4-bisphosphate + Pi in the cytosol. MAR06569 (EC 3.1.3.57), encoded by INPP1. KEGG R03427; MetaNetX MNXR108161. Closed in the default model.
- 1D-myo-inositol-3,4-bisphosphate + H2O => 1D-myo-inositol-3-phosphate + Pi in the cytosol. MAR06570 (EC 3.1.3.66), encoded by INPP4A or INPP4B. KEGG R04372; MetaNetX MNXR108849. Closed in the default model.
- 1D-myo-inositol-1,3,4-trisphosphate + H2O => inositol-1,3-bisphosphate + Pi in the cytosol. MAR08801, no gene assigned. MetaNetX MNXR101560. Closed in the default model.
- H2O + inositol-1,3-bisphosphate => inositol-1-phosphate + Pi in the cytosol. MAR08802, encoded by MTM1. KEGG R03330; MetaNetX MNXR101563. Closed in the default model.
- 1-phosphatidyl-1D-myo-inositol-4-phosphate + H2O => 1,2-diacylglycerol-LD-PI pool + 1D-myo-inositol-1,4-bisphosphate + H+ in the cytosol. MAR08822 (EC 3.1.4.11), encoded by PLCB4 or PLCH1 or PLCD4 or PLCL1 or PLCG1 or PLCB2 or PLCE1 or PLCZ1 or PLCH2 or PLCB3 or PLCL2 or PLCD3 or PLCB1 or PLCD1 or PLCG2 or PLCXD2. MetaNetX MNXR102790. Closed in the default model.
- 1-phosphatidyl-1D-myo-inositol-3-phosphate + ATP => ADP + H+ + phosphatidylinositol-3,5-bisphosphate in the cytosol. MAR08815 (EC 2.7.1.68), encoded by PIP5K1B or PIP5K1A or PIP5KL1 or PIP5K1C. MetaNetX MNXR102709. Closed in the default model.
- ATP + PI pool => 1-phosphatidyl-1D-myo-inositol-5-phosphate + ADP + H+ in the Golgi apparatus. MAR06580 (EC 2.7.1.68), encoded by PIP5K1B or PIP5K1A or PIP5KL1 or PIP5K1C. PMID 9211928, 10231032, 11493657, 10358929. MetaNetX MNXR102845. Closed in the default model.
- 1-phosphatidyl-1D-myo-inositol-5-phosphate + H2O => PI pool + Pi in the Golgi apparatus. MAR06584 (EC 3.1.3.67), encoded by TPTE2 or PTEN. PMID 7556092, 9367831. Closed in the default model.
- ATP + PI pool => 1-phosphatidyl-1D-myo-inositol-5-phosphate + ADP + H+ in the endoplasmic reticulum. MAR06581 (EC 2.7.1.68), encoded by PIP5K1B or PIP5K1A or PIP5KL1 or PIP5K1C. PMID 9211928, 10231032, 11493657, 10358929. MetaNetX MNXR102845. Closed in the default model.
- 1-phosphatidyl-1D-myo-inositol-5-phosphate + H2O => PI pool + Pi in the endoplasmic reticulum. MAR06585 (EC 3.1.3.67), encoded by TPTE2 or PTEN. PMID 7556092, 9367831. MetaNetX MNXR103512. Closed in the default model.
- 1D-myo-inositol-1,3,4,5-tetrakisphosphate + ATP => 1D-myo-inositol-1,3,4,5,6-pentakisphosphate + ADP + H+ in the nucleus. MAR08799 (EC 2.7.1.151), encoded by IPMK. MetaNetX MNXR101558. Closed in the default model.
- 1D-myo-inositol-1,4,5,6-tetrakisphosphate + ATP => 1D-myo-inositol-1,3,4,5,6-pentakisphosphate + ADP + H+ in the nucleus. MAR08803 (EC 2.7.1.151), encoded by IPMK. KEGG R05801; MetaNetX MNXR95817. Closed in the default model.
- ATP + D-myo-inositol-1,4,5-trisphosphate => 1D-myo-inositol-1,4,5,6-tetrakisphosphate + ADP + H+ in the nucleus. MAR08804 (EC 2.7.1.151), encoded by IPMK. KEGG R05800; MetaNetX MNXR95818. Closed in the default model.
- ATP + D-myo-inositol-1,4,5-trisphosphate => 1D-myo-inositol-1,3,4,5-tetrakisphosphate + ADP + H+ in the nucleus. MAR08805 (EC 2.7.1.151), encoded by IPMK. KEGG R03433; MetaNetX MNXR101564. Closed in the default model.
- H2O + phosphatidylinositol-3,4,5-trisphosphate => phosphatidylinositol-4,5-bisphosphate + Pi in the nucleus. MAR08807 (EC 3.1.3.67), encoded by PTEN. KEGG R04513; MetaNetX MNXR102661. Closed in the default model.
- ATP + phosphatidylinositol-4,5-bisphosphate => ADP + H+ + phosphatidylinositol-3,4,5-trisphosphate in the nucleus. MAR08816, encoded by PIK3CB or PIK3CG or PIK3CA or PIK3CD. KEGG R04545; MetaNetX MNXR102714. Closed in the default model.
- H2O + phosphatidylinositol-3,4,5-trisphosphate => 1-phosphatidyl-1D-myo-inositol-3,4-bisphosphate + Pi in the nucleus. MAR08808, encoded by INPPL1 or INPP5D. KEGG R09827; MetaNetX MNXR102678. Closed in the default model.
- 1-phosphatidyl-1D-myo-inositol-3,4-bisphosphate + H2O => 1-phosphatidyl-1D-myo-inositol-4-phosphate + Pi in the nucleus. MAR08809, encoded by MTM1. KEGG R06875; MetaNetX MNXR102681. Closed in the default model.
- 1-phosphatidyl-1D-myo-inositol-4-phosphate + ATP => 1-phosphatidyl-1D-myo-inositol-3,4-bisphosphate + ADP + H+ in the nucleus. MAR08819, encoded by (PIK3C2A and PIK3C2B) or PIK3C2G. KEGG R05795; MetaNetX MNXR102746. Closed in the default model.
- 1-phosphatidyl-1D-myo-inositol-3,4-bisphosphate + H2O => 1-phosphatidyl-1D-myo-inositol-3-phosphate + Pi in the nucleus. MAR08810, encoded by INPP4A or INPP4B. KEGG R07299; MetaNetX MNXR102683. Closed in the default model.
- 1-phosphatidyl-1D-myo-inositol-3-phosphate + H2O => PI pool + Pi in the nucleus. MAR08812, encoded by MTM1. KEGG R03363; MetaNetX MNXR102704. Closed in the default model.
- ATP + PI pool => 1-phosphatidyl-1D-myo-inositol-3-phosphate + ADP + H+ in the nucleus. MAR08829, encoded by PIK3C3. KEGG R03362; MetaNetX MNXR102823. Closed in the default model.
- 1-phosphatidyl-1D-myo-inositol-3-phosphate + ATP => 1-phosphatidyl-1D-myo-inositol-3,4-bisphosphate + ADP + H+ in the nucleus. MAR08814, encoded by PIP5K1B or PIP5K1A or PIP5KL1 or PIP5K1C. MetaNetX MNXR102706. Closed in the default model.
- 1-phosphatidyl-1D-myo-inositol-3,4-bisphosphate + ATP => ADP + H+ + phosphatidylinositol-3,4,5-trisphosphate in the nucleus. MAR08811, encoded by PIP5K1B or PIP5K1A or PIP5KL1 or PIP5K1C. MetaNetX MNXR102684. Closed in the default model.
- ATP + PI pool => 1-phosphatidyl-1D-myo-inositol-4-phosphate + ADP + H+ in the nucleus. MAR08830, encoded by PI4K2B or PI4KB or PI4K2A or PI4KA. KEGG R03361; MetaNetX MNXR102825. Closed in the default model.
- 1-phosphatidyl-1D-myo-inositol-4-phosphate + H2O => PI pool + Pi in the nucleus. MAR08820, no gene assigned. KEGG R03361; MetaNetX MNXR102763. Closed in the default model.
- ATP + PI pool => 1-phosphatidyl-1D-myo-inositol-5-phosphate + ADP + H+ in the nucleus. MAR08831, encoded by PIP5K1B or PIP5K1A or PIP5KL1 or PIP5K1C. MetaNetX MNXR102844. Closed in the default model.
- 1-phosphatidyl-1D-myo-inositol-5-phosphate + ATP => ADP + H+ + phosphatidylinositol-4,5-bisphosphate in the nucleus. MAR08826, encoded by PIP4K2A or PIP4K2C or PIP4K2B. KEGG R05803; MetaNetX MNXR102818. Closed in the default model.
- H2O + phosphatidylinositol-4,5-bisphosphate => 1-phosphatidyl-1D-myo-inositol-4-phosphate + Pi in the nucleus. MAR08817, encoded by SYNJ2 or OCRL or INPP5E or SYNJ1 or INPP5B. KEGG R04404; MetaNetX MNXR102718. Closed in the default model.
- 1-phosphatidyl-1D-myo-inositol-4-phosphate + ATP => ADP + H+ + phosphatidylinositol-4,5-bisphosphate in the nucleus. MAR08821, encoded by PIP5K1B or PIP5K1A or PIP5KL1 or PIP5K1C. KEGG R03469; MetaNetX MNXR102765. Closed in the default model.
- H2O + phosphatidylinositol-4,5-bisphosphate => D-myo-inositol-1,4,5-trisphosphate + H+ + 1,2-diacylglycerol-LD-PI pool in the nucleus. MAR08818 (EC 3.1.4.11), encoded by PLCB4 or PLCD4 or PLCG1 or PLCB2 or PLCE1 or PLCZ1 or PLCB3 or PLCD3 or PLCB1 or PLCD1 or PLCG2. KEGG R03435; MetaNetX MNXR102727. Closed in the default model.
- 1-phosphatidyl-1D-myo-inositol-4-phosphate + H2O => 1D-myo-inositol-1,4-bisphosphate + H+ + 1,2-diacylglycerol-LD-PI pool in the nucleus. MAR08823 (EC 3.1.4.11), encoded by PLCB1. MetaNetX MNXR102790. Closed in the default model.
- H2O + PI pool => H+ + inositol-1-phosphate + 1,2-diacylglycerol-LD-PI pool in the nucleus. MAR08833 (EC 3.1.4.11), encoded by PLCB1. MetaNetX MNXR102851. Closed in the default model.

Subsystem: Inositol phosphate metabolism